Carbon metabolism - Qipengyuania citrea
KEGG pathway qci01200
Organism: Qipengyuania citrea (Prokaryotes > Bacteria > Alphaproteobacteria > Qipengyuania)
Genes are placed on KEGG's reference pathway by orthology. The organism may not use every step.
Class: Pathway map

Carbon metabolism is the most basic aspect of life. This map presents an overall view of central carbon metabolism, where the number of carbons is shown for each compound denoted by a circle, excluding a cofactor (CoA, CoM, THF, or THMPT) that is replaced by an asterisk. The map contains carbon utilization pathways of glycolysis (map00010), pentose phosphate pathway (map00030), and citrate cycle (map00020), and six known carbon fixation pathways (map00710 and map00720) as well as some pathways of methane metabolism (map00680). The six carbon fixation pathways are: (1) reductive pentose phosphate cycle (Calvin cycle) in plants and cyanobacteria that perform oxygenic photosynthesis, (2) reductive citrate cycle in photosynthetic green sulfur bacteria and some chemolithoautotrophs, (3) 3-hydroxypropionate bi-cycle in photosynthetic green nonsulfur bacteria, two variants of 4-hydroxybutyrate pathways in Crenarchaeota called (4) hydroxypropionate-hydroxybutyrate cycle and (5) dicarboxylate-hydroxybutyrate cycle, and (6) reductive acetyl-CoA pathway in methanogenic bacteria.

Pentose phosphate pathway (Pentose phosphate cycle) (module M00004, complete in this genome)
1) beta-D-Glucose 6-phosphate => D-Glucono-1,5-lactone 6-phosphate. beta-D-Glucose 6-phosphate + NADP+ <=> D-Glucono-1,5-lactone 6-phosphate + NADPH + H+ (R02736, EC 1.1.1.363, 1.1.1.49). Catalysed by glucose-6-phosphate 1-dehydrogenase: zwf (NCF85_01535). Alternatively: beta-D-Glucose 6-phosphate + NAD+ <=> D-Glucono-1,5-lactone 6-phosphate + NADH + H+ (R10907, EC 1.1.1.363). Catalysed by glucose-6-phosphate 1-dehydrogenase: zwf.
2) D-Glucono-1,5-lactone 6-phosphate => 6-Phospho-D-gluconate. D-Glucono-1,5-lactone 6-phosphate + H2O <=> 6-Phospho-D-gluconate (R02035, EC 3.1.1.31). Catalysed by 6-phosphogluconolactonase: NCF85_01195.
3) 6-Phospho-D-gluconate => D-Ribulose 5-phosphate. 6-Phospho-D-gluconate + NADP+ <=> D-Ribulose 5-phosphate + CO2 + NADPH + H+ (R01528, EC 1.1.1.44). Catalysed by 6-phosphogluconate dehydrogenase: gnd (NCF85_16915). Alternatively: 6-Phospho-D-gluconate + NAD+ <=> D-Ribulose 5-phosphate + CO2 + NADH + H+ (R10221, EC 1.1.1.343). Catalysed by 6-phosphogluconate dehydrogenase: gnd.
4) D-Ribulose 5-phosphate <=> D-Xylulose 5-phosphate (R01529, EC 5.1.3.1). Catalysed by ribulose-phosphate 3-epimerase: rpe (NCF85_16220).
5) From the product of step 3: D-Ribulose 5-phosphate <=> D-Ribose 5-phosphate. D-Ribose 5-phosphate <=> D-Ribulose 5-phosphate (R01056, EC 5.3.1.6). Catalysed by ribose 5-phosphate isomerase B: rpiB (NCF85_05345).
6) D-Ribose 5-phosphate + D-Xylulose 5-phosphate <=> Sedoheptulose 7-phosphate + D-Glyceraldehyde 3-phosphate. Sedoheptulose 7-phosphate + D-Glyceraldehyde 3-phosphate <=> D-Ribose 5-phosphate + D-Xylulose 5-phosphate (R01641, EC 2.2.1.1). Catalysed by transketolase: tkt (NCF85_04925).
7) Sedoheptulose 7-phosphate + D-Glyceraldehyde 3-phosphate <=> D-Erythrose 4-phosphate + D-Fructose 6-phosphate (R08575, EC 2.2.1.2). Catalysed by transaldolase: fsa (NCF85_03285).
8) D-Erythrose 4-phosphate + D-Xylulose 5-phosphate <=> D-Fructose 6-phosphate + D-Glyceraldehyde 3-phosphate. D-Fructose 6-phosphate + D-Glyceraldehyde 3-phosphate <=> D-Erythrose 4-phosphate + D-Xylulose 5-phosphate (R01067, EC 2.2.1.1). Catalysed by transketolase: tkt.
9) D-Fructose 6-phosphate <=> alpha-D-Glucose 6-phosphate. alpha-D-Glucose 6-phosphate <=> D-Fructose 6-phosphate (R13199, EC 5.3.1.9). Catalysed by glucose-6-phosphate isomerase: pgi (NCF85_03735).
10) alpha-D-Glucose 6-phosphate <=> beta-D-Glucose 6-phosphate (R02739, EC 5.3.1.9). Catalysed by glucose-6-phosphate isomerase: pgi.

Citrate cycle (TCA cycle, Krebs cycle) (module M00009, complete in this genome)
1) Acetyl-CoA + Oxaloacetate <=> Citrate. Citrate + CoA <=> Acetyl-CoA + H2O + Oxaloacetate (R00351, EC 2.3.3.1). Catalysed by citrate synthase: NCF85_06565.
2) Citrate => Isocitrate. Citrate <=> cis-Aconitate + H2O (R01325, EC 4.2.1.3). Catalysed by aconitate hydratase A / 2-methylisocitrate dehydratase: acnA (NCF85_11425). Then: Isocitrate <=> cis-Aconitate + H2O (R01900, EC 4.2.1.3). Catalysed by aconitate hydratase A / 2-methylisocitrate dehydratase: acnA. Alternatively: Citrate <=> Isocitrate (R01324, EC 4.2.1.3). Catalysed by aconitate hydratase A / 2-methylisocitrate dehydratase: acnA.
3) Isocitrate => 2-Oxoglutarate. Isocitrate + NADP+ <=> Oxalosuccinate + NADPH + H+ (R01899, EC 1.1.1.42). Catalysed by isocitrate dehydrogenase: NCF85_04430. Then: Oxalosuccinate <=> 2-Oxoglutarate + CO2 (R00268, EC 1.1.1.42). Catalysed by isocitrate dehydrogenase: NCF85_04430. Alternatively: Isocitrate + NADP+ <=> 2-Oxoglutarate + CO2 + NADPH + H+ (R00267, EC 1.1.1.42). Catalysed by isocitrate dehydrogenase: NCF85_04430.
4) 2-Oxoglutarate + Enzyme N6-(lipoyl)lysine => [Dihydrolipoyllysine-residue succinyltransferase] S-succinyldihydrolipoyllysine. 2-Oxoglutarate + Thiamin diphosphate <=> 3-Carboxy-1-hydroxypropyl-ThPP + CO2 (R00621, EC 1.2.4.2). Catalysed by 2-oxoglutarate dehydrogenase E1 component: NCF85_04160. Then: 3-Carboxy-1-hydroxypropyl-ThPP + Enzyme N6-(lipoyl)lysine <=> [Dihydrolipoyllysine-residue succinyltransferase] S-succinyldihydrolipoyllysine + Thiamin diphosphate (R03316, EC 1.2.4.2). Catalysed by 2-oxoglutarate dehydrogenase E1 component: NCF85_04160. Alternatively: 2-Oxoglutarate + Enzyme N6-(lipoyl)lysine <=> [Dihydrolipoyllysine-residue succinyltransferase] S-succinyldihydrolipoyllysine + CO2 (R01700, EC 1.2.4.2). Catalysed by 2-oxoglutarate dehydrogenase E1 component: NCF85_04160.
5) [Dihydrolipoyllysine-residue succinyltransferase] S-succinyldihydrolipoyllysine => Succinyl-CoA + Enzyme N6-(dihydrolipoyl)lysine. Succinyl-CoA + Enzyme N6-(dihydrolipoyl)lysine <=> CoA + [Dihydrolipoyllysine-residue succinyltransferase] S-succinyldihydrolipoyllysine (R02570, EC 2.3.1.61). Catalysed by 2-oxoglutarate dehydrogenase E2 component (dihydrolipoamide succinyltransferase): odhB (NCF85_04155).
6) Enzyme N6-(dihydrolipoyl)lysine => Enzyme N6-(lipoyl)lysine. Enzyme N6-(dihydrolipoyl)lysine + NAD+ <=> Enzyme N6-(lipoyl)lysine + NADH + H+ (R07618, EC 1.8.1.4). Catalysed by dihydrolipoyl dehydrogenase: lpdA (NCF85_04150), lpdA (NCF85_06165).
- Alternative to steps 4-5: 2-Oxoglutarate <=> Succinyl-CoA. 2 Reduced ferredoxin + Succinyl-CoA + CO2 + 2 H+ <=> 2 Oxidized ferredoxin + 2-Oxoglutarate + CoA (R01197, EC 1.2.7.11, 1.2.7.3). Catalysed by 2-oxoglutarate/2-oxoacid ferredoxin oxidoreductase subunit alpha: NCF85_07025; 2-oxoglutarate/2-oxoacid ferredoxin oxidoreductase subunit beta: NCF85_07020.
7) Succinyl-CoA <=> Succinate. ATP + Succinate + CoA <=> ADP + Orthophosphate + Succinyl-CoA (R00405, EC 6.2.1.5). Catalysed by succinyl-CoA synthetase alpha subunit: sucD (NCF85_04165); succinyl-CoA synthetase beta subunit: sucC (NCF85_14370).
8) Succinate <=> Fumarate. Quinone + Succinate <=> Hydroquinone + Fumarate (R02164, EC 1.3.5.1). Catalysed by succinate dehydrogenase flavoprotein subunit: sdhA (NCF85_07100); succinate dehydrogenase iron-sulfur subunit: NCF85_06780; succinate dehydrogenase cytochrome b subunit: sdhC (NCF85_07110); succinate dehydrogenase membrane anchor subunit: sdhD (NCF85_07105).
9) Fumarate <=> (S)-Malate. (S)-Malate <=> Fumarate + H2O (R01082, EC 4.2.1.2). Catalysed by fumarate hydratase, class I: NCF85_14845; fumarate hydratase, class II: fumC (NCF85_12050).
10) (S)-Malate <=> Oxaloacetate. (S)-Malate + NAD+ <=> Oxaloacetate + NADH + H+ (R00342, EC 1.1.1.37). Catalysed by malate dehydrogenase: mdh (NCF85_04170).

Glycolysis, core module involving three-carbon compounds (module M00002, complete in this genome)
1) Glycerone phosphate <=> D-Glyceraldehyde 3-phosphate. D-Glyceraldehyde 3-phosphate <=> Glycerone phosphate (R01015, EC 5.3.1.1). Catalysed by triosephosphate isomerase (TIM): tpiA (NCF85_06510).
2) D-Glyceraldehyde 3-phosphate <=> 3-Phospho-D-glyceroyl phosphate. D-Glyceraldehyde 3-phosphate + Orthophosphate + NAD+ <=> 3-Phospho-D-glyceroyl phosphate + NADH + H+ (R01061, EC 1.2.1.12). Catalysed by glyceraldehyde 3-phosphate dehydrogenase (phosphorylating): gap (NCF85_04930).
3) 3-Phospho-D-glyceroyl phosphate <=> 3-Phospho-D-glycerate. ATP + 3-Phospho-D-glycerate <=> ADP + 3-Phospho-D-glyceroyl phosphate (R01512, EC 2.7.2.3). Catalysed by phosphoglycerate kinase: NCF85_04935.
4) 3-Phospho-D-glycerate <=> 2-Phospho-D-glycerate. 2-Phospho-D-glycerate <=> 3-Phospho-D-glycerate (R01518, EC 5.4.2.11). Catalysed by 2,3-bisphosphoglycerate-dependent phosphoglycerate mutase: gpmA (NCF85_14315).
5) 2-Phospho-D-glycerate <=> Phosphoenolpyruvate. 2-Phospho-D-glycerate <=> Phosphoenolpyruvate + H2O (R00658, EC 4.2.1.11). Catalysed by enolase 1/2/3: eno (NCF85_05425).
6) Phosphoenolpyruvate => Pyruvate. ATP + Pyruvate <=> ADP + Phosphoenolpyruvate (R00200, EC 2.7.1.40). Catalysed by pyruvate kinase: pyk (NCF85_12515).

Glyoxylate cycle (module M00012, complete in this genome)
1) Acetyl-CoA + Oxaloacetate <=> Citrate. Reaction R00351 (NCF85_06565), as in step 1 of module M00009.
2) Citrate => cis-Aconitate. Reaction R01325 (acnA), as in step 2 of module M00009.
3) cis-Aconitate => Isocitrate. Reaction R01900 (acnA), as in step 2 of module M00009.
4) Isocitrate => Glyoxylate. Isocitrate <=> Succinate + Glyoxylate (R00479, EC 4.1.3.1). Catalysed by isocitrate/methylisocitrate lyase: NCF85_05015.
5) Acetyl-CoA + Glyoxylate <=> (S)-Malate. (S)-Malate + CoA <=> Acetyl-CoA + H2O + Glyoxylate (R00472, EC 2.3.3.9). Catalysed by malate synthase: NCF85_09555.
6) (S)-Malate <=> Oxaloacetate. Reaction R00342 (mdh), as in step 10 of module M00009.

Entner-Doudoroff pathway, glucose-6P => glyceraldehyde-3P + pyruvate (module M00008, complete in this genome)
1) beta-D-Glucose 6-phosphate => D-Glucono-1,5-lactone 6-phosphate. Reaction R02736 (zwf), as in step 1 of module M00004.
2) D-Glucono-1,5-lactone 6-phosphate => 6-Phospho-D-gluconate. Reaction R02035 (NCF85_01195), as in step 2 of module M00004.
3) 6-Phospho-D-gluconate => 2-Dehydro-3-deoxy-6-phospho-D-gluconate. 6-Phospho-D-gluconate <=> 2-Dehydro-3-deoxy-6-phospho-D-gluconate + H2O (R02036, EC 4.2.1.12). Catalysed by phosphogluconate dehydratase: edd (NCF85_01530).
4) 2-Dehydro-3-deoxy-6-phospho-D-gluconate <=> D-Glyceraldehyde 3-phosphate + Pyruvate (R05605, EC 4.1.2.14). Catalysed by 2-dehydro-3-deoxyphosphogluconate aldolase / (4S)-4-hydroxy-2-oxoglutarate aldolase: eda (NCF85_01520).

Glycine cleavage system (module M00621, complete in this genome)
1) Glycine + Lipoylprotein <=> [Protein]-S8-aminomethyldihydrolipoyllysine + CO2 (R03425, EC 1.4.4.2). Catalysed by glycine cleavage system P protein (glycine dehydrogenase) subunit 1: gcvPA (NCF85_01060); glycine cleavage system P protein (glycine dehydrogenase) subunit 2: gcvPB (NCF85_01065).
2) [Protein]-S8-aminomethyldihydrolipoyllysine + Tetrahydrofolate <=> Dihydrolipoylprotein + 5,10-Methylenetetrahydrofolate + Ammonia (R04125, EC 2.1.2.10). Catalysed by glycine cleavage system T protein (aminomethyltransferase): gcvT (NCF85_01050).
3) Dihydrolipoylprotein => Lipoylprotein. Dihydrolipoylprotein + NAD+ <=> Lipoylprotein + NADH + H+ (R03815, EC 1.8.1.4). Catalysed by dihydrolipoyl dehydrogenase: lpdA.
4) From the substrate of step 2: Glycine + Tetrahydrofolate => Ammonia + 5,10-Methylenetetrahydrofolate. Glycine + Tetrahydrofolate + NAD+ <=> 5,10-Methylenetetrahydrofolate + Ammonia + CO2 + NADH + H+ (R01221, EC 1.4.1.27). Catalysed by glycine cleavage system P protein (glycine dehydrogenase) subunit 1: gcvPA; glycine cleavage system P protein (glycine dehydrogenase) subunit 2: gcvPB; dihydrolipoyl dehydrogenase: lpdA; glycine cleavage system T protein (aminomethyltransferase): gcvT; glycine cleavage system H protein: gcvH (NCF85_01055).

Serine biosynthesis, glycerate-3P => serine (module M00020, complete in this genome)
1) 3-Phospho-D-glycerate => 3-Phosphonooxypyruvate. 3-Phospho-D-glycerate + NAD+ <=> 3-Phosphonooxypyruvate + NADH + H+ (R01513, EC 1.1.1.95). Catalysed by D-3-phosphoglycerate dehydrogenase / 2-oxoglutarate reductase: serA (NCF85_02495).
2) 3-Phosphonooxypyruvate => O-Phospho-L-serine. O-Phospho-L-serine + 2-Oxoglutarate <=> 3-Phosphonooxypyruvate + L-Glutamate (R04173, EC 2.6.1.52). Catalysed by phosphoserine aminotransferase: NCF85_02490.
3) O-Phospho-L-serine => L-Serine. O-Phospho-L-serine + H2O <=> L-Serine + Orthophosphate (R00582, EC 3.1.3.3). Catalysed by phosphoserine phosphatase: serB (NCF85_05220).

Propanoyl-CoA metabolism, propanoyl-CoA => succinyl-CoA (module M00741, complete in this genome)
1) Propanoyl-CoA => (S)-Methylmalonyl-CoA. ATP + Propanoyl-CoA + HCO3- <=> ADP + Orthophosphate + (S)-Methylmalonyl-CoA (R01859, EC 6.4.1.3). Catalysed by propionyl-CoA carboxylase alpha subunit: NCF85_04570; propionyl-CoA carboxylase beta subunit: NCF85_04535.
2) (S)-Methylmalonyl-CoA => (R)-Methylmalonyl-CoA. (R)-Methylmalonyl-CoA <=> (S)-Methylmalonyl-CoA (R02765, EC 5.1.99.1). Catalysed by methylmalonyl-CoA/ethylmalonyl-CoA epimerase: mce (NCF85_04540).
3) (R)-Methylmalonyl-CoA <=> Succinyl-CoA (R00833, EC 5.4.99.2). Catalysed by methylmalonyl-CoA mutase: scpA (NCF85_04555).

Cysteine biosynthesis, serine => cysteine (module M00021, complete in this genome)
1) L-Serine => O-Acetyl-L-serine. L-Serine + Acetyl-CoA <=> O-Acetyl-L-serine + CoA (R00586, EC 2.3.1.30). Catalysed by serine O-acetyltransferase: NCF85_03150.
2) O-Acetyl-L-serine + Hydrogen sulfide => L-Cysteine. O-Acetyl-L-serine + Hydrogen sulfide <=> L-Cysteine + Acetate (R00897, EC 2.5.1.47). Catalysed by cysteine synthase: NCF85_01135, NCF85_02345, cysK (NCF85_05720).

CAM (Crassulacean acid metabolism), light (module M00169, complete in this genome)
1) (S)-Malate <=> Pyruvate + CO2. (S)-Malate + NADP+ <=> Pyruvate + CO2 + NADPH + H+ (R00216, EC 1.1.1.40). Catalysed by malate dehydrogenase (oxaloacetate-decarboxylating)(NADP+): NCF85_13790.
2) Pyruvate => Phosphoenolpyruvate. ATP + Pyruvate + Orthophosphate <=> AMP + Phosphoenolpyruvate + Diphosphate (R00206, EC 2.7.9.1). Catalysed by pyruvate, orthophosphate dikinase: ppdK (NCF85_05680).

Reductive pentose phosphate cycle (Calvin cycle) (module M00165, partly present)
1) CO2 + D-Ribulose 1,5-bisphosphate => 3-Phospho-D-glycerate. Reaction R00024. No gene is listed for this step.
2) 3-Phospho-D-glycerate <=> 3-Phospho-D-glyceroyl phosphate. Reaction R01512 (NCF85_04935), as in step 3 of module M00002.
3) 3-Phospho-D-glyceroyl phosphate <=> D-Glyceraldehyde 3-phosphate. Reaction R01061 (gap), as in step 2 of module M00002.
4) D-Glyceraldehyde 3-phosphate <=> Glycerone phosphate. Reaction R01015 (tpiA), as in step 1 of module M00002.
5) D-Glyceraldehyde 3-phosphate + Glycerone phosphate <=> D-Fructose 1,6-bisphosphate. D-Fructose 1,6-bisphosphate <=> Glycerone phosphate + D-Glyceraldehyde 3-phosphate (R01068, EC 4.1.2.13). Catalysed by fructose-bisphosphate aldolase, class I: NCF85_04950.
6) D-Fructose 1,6-bisphosphate => D-Fructose 6-phosphate. D-Fructose 1,6-bisphosphate + H2O <=> D-Fructose 6-phosphate + Orthophosphate (R00762, EC 3.1.3.11). Catalysed by fructose-1,6-bisphosphatase II / sedoheptulose-1,7-bisphosphatase: glpX (NCF85_14155).
7) D-Fructose 6-phosphate + D-Glyceraldehyde 3-phosphate <=> D-Erythrose 4-phosphate + D-Xylulose 5-phosphate. Reaction R01067 (tkt), as in step 8 of module M00004.
8) D-Erythrose 4-phosphate + Glycerone phosphate => Sedoheptulose 1,7-bisphosphate. Sedoheptulose 1,7-bisphosphate <=> Glycerone phosphate + D-Erythrose 4-phosphate (R01829, EC 4.1.2.13). Catalysed by fructose-bisphosphate aldolase, class I: NCF85_04950.
9) From the product of step 7: D-Erythrose 4-phosphate + D-Fructose 6-phosphate <=> Sedoheptulose 7-phosphate + D-Glyceraldehyde 3-phosphate. Reaction R08575 (fsa), as in step 7 of module M00004.
10) From the product of step 8: Sedoheptulose 1,7-bisphosphate => Sedoheptulose 7-phosphate. Sedoheptulose 1,7-bisphosphate + H2O <=> Sedoheptulose 7-phosphate + Orthophosphate (R01845, EC 3.1.3.11, 3.1.3.37). Catalysed by fructose-1,6-bisphosphatase II / sedoheptulose-1,7-bisphosphatase: glpX.
11) Sedoheptulose 7-phosphate + D-Glyceraldehyde 3-phosphate <=> D-Ribose 5-phosphate + D-Xylulose 5-phosphate. Reaction R01641 (tkt), as in step 6 of module M00004.
12) D-Ribose 5-phosphate <=> D-Ribulose 5-phosphate. Reaction R01056 (rpiB), as in step 5 of module M00004.
13) From the product of step 11: D-Xylulose 5-phosphate <=> D-Ribulose 5-phosphate. Reaction R01529 (rpe), as in step 4 of module M00004.
14) D-Ribulose 5-phosphate => D-Ribulose 1,5-bisphosphate. Reaction R01523. No gene is listed for this step.

Reductive citrate cycle (Arnon-Buchanan cycle) (module M00173, partly present)
1) Acetyl-CoA <=> Pyruvate. 2 Reduced ferredoxin + Acetyl-CoA + CO2 + 2 H+ <=> 2 Oxidized ferredoxin + Pyruvate + CoA (R01196, EC 1.2.7.11). Catalysed by 2-oxoglutarate/2-oxoacid ferredoxin oxidoreductase subunit alpha: NCF85_07025; 2-oxoglutarate/2-oxoacid ferredoxin oxidoreductase subunit beta: NCF85_07020.
2) Pyruvate => Phosphoenolpyruvate. Reaction R00206 (ppdK), as in step 2 of module M00169.
3) Phosphoenolpyruvate => Oxaloacetate. Orthophosphate + Oxaloacetate <=> H2O + Phosphoenolpyruvate + CO2 (R00345, EC 4.1.1.31). Catalysed by phosphoenolpyruvate carboxylase: NCF85_00150.
4) Oxaloacetate <=> (S)-Malate. Reaction R00342 (mdh), as in step 10 of module M00009.
5) (S)-Malate <=> Fumarate. Reaction R01082 (NCF85_14845, fumC), as in step 9 of module M00009.
6) Fumarate <=> Succinate. Reaction R02164 (sdhA, NCF85_06780, sdhC, sdhD), as in step 8 of module M00009.
7) Succinate <=> Succinyl-CoA. Reaction R00405 (sucD, sucC), as in step 7 of module M00009.
8) Succinyl-CoA <=> 2-Oxoglutarate. Reaction R01197 (NCF85_07025, NCF85_07020), as in the alternative to steps 4-5 of module M00009.
9) 2-Oxoglutarate <=> Isocitrate. Reaction R00267 (NCF85_04430), as in step 3 of module M00009.
10) Isocitrate => cis-Aconitate. Reaction R01900 (acnA), as in step 2 of module M00009.
11) cis-Aconitate => Citrate. Reaction R01325 (acnA), as in step 2 of module M00009.
12) Citrate => (3S)-Citryl-CoA. Reaction R01322. No gene is listed for this step.
13) (3S)-Citryl-CoA => Oxaloacetate + Acetyl-CoA. Reaction R00354. No gene is listed for this step.

Further reactions
- Acetyl-CoA => Malonyl-CoA. ATP + Acetyl-CoA + HCO3- <=> ADP + Orthophosphate + Malonyl-CoA (R00742, EC 6.4.1.2). Catalysed by acetyl-CoA carboxylase, biotin carboxylase subunit: accC (NCF85_09070); acetyl-CoA carboxylase carboxyl transferase subunit alpha: NCF85_04605; acetyl-CoA carboxylase carboxyl transferase subunit beta: accD (NCF85_07575); acetyl-CoA carboxylase biotin carboxyl carrier protein: accB (NCF85_09065).
- 2-Methylfumaryl-CoA <=> 3-Methylfumaryl-CoA (R09283, EC 5.4.1.3). Catalysed by 2-methylfumaryl-CoA isomerase: NCF85_15360.
- 3-Methylfumaryl-CoA => (3S)-Citramalyl-CoA. 3-Methylfumaryl-CoA + H2O <=> (3S)-Citramalyl-CoA (R09282, EC 4.2.1.153). Catalysed by 3-methylfumaryl-CoA hydratase: NCF85_15350.
- (S)-3-Hydroxybutanoyl-CoA <=> Acetoacetyl-CoA. (S)-3-Hydroxybutanoyl-CoA + NAD+ <=> Acetoacetyl-CoA + NADH + H+ (R01975, EC 1.1.1.35). Catalysed by 3-hydroxyacyl-CoA dehydrogenase: NCF85_10600.
- Acetoacetyl-CoA <=> Acetyl-CoA. 2 Acetyl-CoA <=> CoA + Acetoacetyl-CoA (R00238, EC 2.3.1.16, 2.3.1.9). Catalysed by acetyl-CoA C-acetyltransferase: NCF85_02115, NCF85_04485, NCF85_06705, NCF85_09855, NCF85_10305, NCF85_15355, NCF85_16570.
- Acetoacetyl-CoA <=> (R)-3-Hydroxybutanoyl-CoA. (R)-3-Hydroxybutanoyl-CoA + NADP+ <=> Acetoacetyl-CoA + NADPH + H+ (R01977, EC 1.1.1.36). Catalysed by acetoacetyl-CoA reductase: phbB (NCF85_16475).
- (2S)-Ethylmalonyl-CoA <=> (2R)-Ethylmalonyl-CoA (R09979, EC 5.1.99.1). Catalysed by methylmalonyl-CoA/ethylmalonyl-CoA epimerase: mce.
- alpha-D-Glucose => alpha-D-Glucose 6-phosphate. ATP + alpha-D-Glucose <=> ADP + alpha-D-Glucose 6-phosphate (R01786, EC 2.7.1.2). Catalysed by glucokinase: glk (NCF85_01525).
- Hydrogen peroxide => Oxygen. 2 Hydrogen peroxide <=> Oxygen + 2 H2O (R00009, EC 1.11.1.6). Catalysed by catalase: NCF85_00155, NCF85_11280.
- Glycine => L-Serine. 5,10-Methylenetetrahydrofolate + Glycine + H2O <=> Tetrahydrofolate + L-Serine (R00945, EC 2.1.2.1). Catalysed by glycine hydroxymethyltransferase: NCF85_05340.
- Acetate => Acetyl-CoA. ATP + Acetate + CoA <=> AMP + Diphosphate + Acetyl-CoA (R00235, EC 6.2.1.1). Catalysed by acetyl-CoA synthetase: acs (NCF85_04855).
- 10-Formyltetrahydrofolate => 5,10-Methenyltetrahydrofolate. 5,10-Methenyltetrahydrofolate + H2O <=> 10-Formyltetrahydrofolate + H+ (R01655, EC 3.5.4.9). Catalysed by methylenetetrahydrofolate dehydrogenase (NADP+) / methenyltetrahydrofolate cyclohydrolase: folD (NCF85_16070).
- 5,10-Methenyltetrahydrofolate => 5,10-Methylenetetrahydrofolate. 5,10-Methylenetetrahydrofolate + NADP+ <=> 5,10-Methenyltetrahydrofolate + NADPH (R01220, EC 1.5.1.5). Catalysed by methylenetetrahydrofolate dehydrogenase (NADP+) / methenyltetrahydrofolate cyclohydrolase: folD.
- 5,10-Methylenetetrahydrofolate => 5-Methyltetrahydrofolate. 5-Methyltetrahydrofolate + NAD+ <=> 5,10-Methylenetetrahydrofolate + NADH + H+ (R07168, EC 1.5.1.54). Catalysed by methylenetetrahydrofolate reductase (NADH): metF (NCF85_01025).
- 3-Oxopropanoate => Acetyl-CoA. 3-Oxopropanoate + CoA + NAD+ <=> Acetyl-CoA + CO2 + NADH + H+ (R00705, EC 1.2.1.18, 1.2.1.27). Catalysed by malonate-semialdehyde dehydrogenase (acetylating) / methylmalonate-semialdehyde dehydrogenase: NCF85_01125.
- 3-Oxopropanoate => Acetyl-CoA. 3-Oxopropanoate + CoA + NADP+ <=> Acetyl-CoA + CO2 + NADPH + H+ (R00706, EC 1.2.1.18). Catalysed by malonate-semialdehyde dehydrogenase (acetylating) / methylmalonate-semialdehyde dehydrogenase: NCF85_01125.
- Oxaloacetate => Phosphoenolpyruvate. ATP + Oxaloacetate <=> ADP + Phosphoenolpyruvate + CO2 (R00341, EC 4.1.1.49). Catalysed by phosphoenolpyruvate carboxykinase (ATP): NCF85_02650.
- D-Ribose 5-phosphate <=> 5-Phospho-alpha-D-ribose 1-diphosphate. ATP + D-Ribose 5-phosphate <=> AMP + 5-Phospho-alpha-D-ribose 1-diphosphate (R01049, EC 2.7.6.1). Catalysed by ribose-phosphate pyrophosphokinase: NCF85_14150, NCF85_16905.
- (Z)-But-2-ene-1,2,3-tricarboxylate <=> (2S,3R)-3-Hydroxybutane-1,2,3-tricarboxylate. (2S,3R)-3-Hydroxybutane-1,2,3-tricarboxylate <=> (Z)-But-2-ene-1,2,3-tricarboxylate + H2O (R04425, EC 4.2.1.99). Catalysed by aconitate hydratase A / 2-methylisocitrate dehydratase: acnA.
- Pyruvate => Acetyl-CoA. Pyruvate + CoA + NAD+ <=> Acetyl-CoA + CO2 + NADH + H+ (R00209, EC 1.2.1.104). Catalysed by pyruvate dehydrogenase E1 component subunit alpha: pdhA (NCF85_06440); pyruvate dehydrogenase E1 component subunit beta: NCF85_06435; dihydrolipoyl dehydrogenase: lpdA; pyruvate dehydrogenase E2 component (dihydrolipoyllysine-residue acetyltransferase): NCF85_06180.
- (S)-3-Hydroxybutanoyl-CoA <=> Acetoacetyl-CoA. (S)-3-Hydroxybutanoyl-CoA + NADP+ <=> Acetoacetyl-CoA + NADPH + H+ (R01976, EC 1.1.1.157). Catalysed by 3-hydroxybutyryl-CoA dehydrogenase: NCF85_13815.
- 2-Oxoglutarate => Succinyl-CoA. 2-Oxoglutarate + CoA + NAD+ <=> Succinyl-CoA + CO2 + NADH + H+ (R08549, EC 1.2.1.105). Catalysed by 2-oxoglutarate dehydrogenase E1 component: NCF85_04160; dihydrolipoyl dehydrogenase: lpdA; 2-oxoglutarate dehydrogenase E2 component (dihydrolipoamide succinyltransferase): odhB.
- alpha-D-Glucose 6-phosphate <=> beta-D-Fructose 6-phosphate (R02740, EC 5.3.1.9). Catalysed by glucose-6-phosphate isomerase: pgi.
- L-Serine => Ammonia + Pyruvate. L-Serine <=> Pyruvate + Ammonia (R00220, EC 4.3.1.17, 4.3.1.19). Catalysed by L-serine dehydratase: NCF85_15905; threonine dehydratase: NCF85_02245, NCF85_03625.
- Formaldehyde => Formate. S-Formylglutathione + H2O <=> Formate + Glutathione (R00527, EC 3.1.2.12). Catalysed by S-formylglutathione hydrolase: fghA (NCF85_11875).
- Formaldehyde => Formate. S-(Hydroxymethyl)glutathione + NAD+ <=> S-Formylglutathione + NADH + H+ (R06983, EC 1.1.1.284). Catalysed by S-(hydroxymethyl)glutathione dehydrogenase / alcohol dehydrogenase: NCF85_00675, NCF85_11890.

Modules complete in this genome
- Serine biosynthesis, glycerate-3P => serine (M00020)
- Cysteine biosynthesis, serine => cysteine (M00021)
- Citrate cycle, first carbon oxidation, oxaloacetate => 2-oxoglutarate (M00010)
- Citrate cycle, second carbon oxidation, 2-oxoglutarate => oxaloacetate (M00011)
- Glyoxylate cycle (M00012)
- Glycolysis, core module involving three-carbon compounds (M00002)
- Pentose phosphate pathway (Pentose phosphate cycle) (M00004)
- PRPP biosynthesis, ribose-5P => PRPP (M00005)
- Pentose phosphate pathway, oxidative phase, glucose-6P => ribulose-5P (M00006)
- Pentose phosphate pathway, non-oxidative phase, fructose-6P => ribose-5P (M00007)
- Entner-Doudoroff pathway, glucose-6P => glyceraldehyde-3P + pyruvate (M00008)
- Citrate cycle (TCA cycle, Krebs cycle) (M00009)
- Propanoyl-CoA metabolism, propanoyl-CoA => succinyl-CoA (M00741)
- Glycine cleavage system (M00621)
- CAM (Crassulacean acid metabolism), dark (M00168)
- Pyruvate oxidation, pyruvate => acetyl-CoA (M00307)
- CAM (Crassulacean acid metabolism), light (M00169)
